One subsystem of Staphylococcus_aureus_subsp._aureus_Mu3_SEED_model (yw595/SEED), a genome-scale metabolic model of Staphylococcus aureus subsp. aureus Mu3: 7 reactions and 7 genes.

- H2O + N-acetyl-LL-2,6-diaminopimelate <=> Acetate + LL-2,6-Diaminopimelate in the cytosol. N6-Acetyl-LL-2,6-diaminoheptanedioate amidohydrolase (EC 3.5.1.47), encoded by peg.1288.
- LL-2,6-Diaminopimelate <=> meso-2,6-Diaminopimelate in the cytosol. LL-2,6-Diaminoheptanedioate 2-epimerase (EC 5.1.1.7), encoded by peg.1289.
- H+ + meso-2,6-Diaminopimelate => CO2 + L-Lysine in the cytosol. meso-2,6-Diaminoheptanedioate carboxy-lyase (EC 4.1.1.20), encoded by peg.1290.
- Pyruvate + L-Aspartate4-semialdehyde => 2 H2O + H+ + Dihydrodipicolinate in the cytosol. L-Aspartate-4-semialdehyde hydro-lyase (adding pyruvate and (EC 4.2.1.52), encoded by peg.1285.
- NADP + tetrahydrodipicolinate <=> NADPH + H+ + Dihydrodipicolinate in the cytosol. 2,3,4,5-Tetrahydrodipicolinate:NADP+ oxidoreductase (EC 1.3.1.26), encoded by peg.1286.
- H2O + Acetyl-CoA + tetrahydrodipicolinate <=> CoA + L-2-Acetamido-6-oxopimelate in the cytosol. Acetyl-CoA:L-2,3,4,5-tetrahydrodipicolinate N2-acetyltransferase (EC 2.3.1.89), encoded by peg.1287.
- 2-Oxoglutarate + N-acetyl-LL-2,6-diaminopimelate <=> L-Glutamate + L-2-Acetamido-6-oxopimelate in the cytosol. Acetyl-L,L-diaminopimelate aminotransferase (EC 2.6.1.-), encoded by peg.959.

Genes: peg.1290, peg.1288, peg.1289, peg.1285, peg.1287, peg.1286, peg.959

Subsystem: Lysine Biosynthesis DAP Pathway